One subsystem of Path2Models BMID000000140693, a genome-scale metabolic model of Roseiflexus sp. (strain RS-1): 9 reactions and 12 genes.
The model assigns no subsystems; reactions are grouped by the KEGG pathway of their KEGG reaction, so a group may be only a fragment of its pathway. Arrows are two-way because the pipeline did not curate directions.

1. O3-acetyl-L-serine:hydrogen-sulfide 2-amino-2-carboxyethyltransferase, EC 2.5.1.47, 2.5.1.49, 2.5.1.65, 4.2.99.8
   acetate + L-cysteine zwitterion <=> O-acetyl-L-serine zwitterion + hydrogen sulfide  (intracellular)
   Genes: RoseRS_0720 or RoseRS_1506 or MetaCyc_GH5Z_726_MONOMER or MetaCyc_GH5Z_1528_MONOMER

2. acetyl-CoA:L-serine O-acetyltransferase, EC 2.3.1.30
   CoA + O-acetyl-L-serine zwitterion <=> acetyl-CoA(4-) + L-serine  (intracellular)
   Genes: RoseRS_3035 or MetaCyc_GH5Z_3070_MONOMER

3. O4-succinyl-L-homoserine:hydrogen sulfide S-(3-amino-3-carboxypropyl)transferase, EC 2.5.1.-, 2.5.1.48, 4.2.99.9
   O-succinyl-L-homoserinate(1-) + hydrogen sulfide <=> homocysteine zwitterion + succinate(2-)  (intracellular)
   Genes: RoseRS_1055 or RoseRS_4472

4. hydrogen-sulfide:NADP+ oxidoreductase, EC 1.8.1.2, 1.8.2.2
   3 H2O + 3 NADP(+) + hydrogen sulfide <=> 3 H(+) + 3 NADPH + HSO(3)(-)  (intracellular)

5. adenosine 3',5'-bisphosphate,sulfite:oxidized-thioredoxin oxidoreductase (3'-phosphoadenosine-5'-phosphosulfate -forming), EC 1.8.4.8
   H(+) + thioredoxin disulfide + adenosine 3',5'-bisphosphate + HSO(3)(-) <=> thioredoxin + 3'-phosphoadenosine-5'-phosphosulfate  (intracellular)
   Genes: RoseRS_0739 or MetaCyc_GH5Z_745_MONOMER

6. ATP:adenylylsulfate 3'-phosphotransferase, EC 2.7.1.25
   H(+) + 3'-phosphoadenosine-5'-phosphosulfate + ADP <=> adenosine 5'-phosphosulfate + ATP  (intracellular)
   Genes: MetaCyc_GH5Z_3380_MONOMER

7. ATP:sulfate adenylyltransferase, EC 2.7.7.4
   H(+) + ATP + sulfate <=> diphosphate(3-) + adenosine 5'-phosphosulfate  (intracellular)
   Genes: RoseRS_3336 or MetaCyc_GH5Z_3380_MONOMER

8. ADP:sulfate adenylyltransferase, EC 2.7.7.5
   H(+) + sulfate + ADP <=> adenosine 5'-phosphosulfate + phosphate  (intracellular)
   Genes: RoseRS_3336

9. Adenylylsulfate sulfohydrolase, EC 3.6.2.1
   H2O + adenosine 5'-phosphosulfate <=> 2 H(+) + AMP + sulfate  (intracellular)
   Genes: RoseRS_3336

Subsystem: Sulfur metabolism